B_wexlerae (DriesClose/Validation-PaRMMoSaHN): putrescine degradation IV
Organism: an organism or community that the file does not name
3 reactions and 1 gene.

reaction | equation | compartment | EC | gene rule | PMID
3-aminopropanal:NAD+ oxidoreductase | 2 H+ + NADH + beta-Alanine ⇌ H2O + NAD + 3-Aminopropanal | cytosol | 1.2.1.3, 1.1.1.70 | KMAKEL_18435 | -
4-aminobutanal:NAD+ 1-oxidoreductase | H2O + NAD + 4-Aminobutanal → 2 H+ + NADH + GABA | cytosol | 1.2.1.3, 1.1.1.70 | KMAKEL_18435 | -
1-pyrroline dehydrogenase | 2 H2O + NAD + 1-Pyrroline → 2 H+ + NADH + GABA | cytosol | 1.2.1.19, 1.5.1.35 | KMAKEL_18435 | -